Phenylalanine, tyrosine and tryptophan biosynthesis in an organism or community that the file does not name
Subsystem of GEM_ADVE_OB3b_pMMO_UT (junwony/OB3b_GEM), a genome-scale metabolic model of an organism or community that the file does not name. It holds 21 reactions and 17 genes.
The model file names no subsystems; reactions are grouped by the subsystem or pathway that their identifiers have in BiGG, VMH, KEGG or MetaCyc, so a group may be only a fragment of its pathway.

1. Shikimate:NADP+ 3-oxidoreductase, EC 1.1.1.282, 1.1.1.25
   NADP + Shikimate <-> NADPH + H+ + 3-Dehydroshikimate  (cytosol)
   Genes: ADVE02_v2_13803
   Rhea 17740, 17739; KEGG R02413; MetaNetX MNXR104378

2. L-arogenate:2-oxoglutarate aminotransferase, EC 2.6.1.57, 2.6.1.78
   Oxaloacetate + Pretyrosine <-> L-Aspartate + Prephenate  (cytosol)
   Genes: ADVE02_v2_13277
   Rhea 20448; KEGG R01731; MetaNetX MNXR107146

3. Prephenate:NAD+ oxidoreductase(decarboxylating), EC 1.3.1.12
   NAD + Prephenate -> NADH + CO2 + p-hydroxyphenylpyruvate  (cytosol)
   Genes: ADVE02_v2_13278
   Rhea 13870, 13872; KEGG R01728; MetaNetX MNXR103121

4. Prephenate:NADP+ oxidoreductase(decarboxylating), EC 1.3.1.13
   NADP + Prephenate -> NADPH + CO2 + p-hydroxyphenylpyruvate  (cytosol)
   Genes: ADVE02_v2_13278
   Rhea 21643; KEGG R01730; MetaNetX MNXR103122

5. prephenate hydro-lyase (decarboxylating; phenylpyruvate-forming), EC 4.2.1.51, 4.2.1.91
   H+ + Prephenate -> H2O + CO2 + Phenylpyruvate  (cytosol)
   Genes: ADVE02_v2_14209
   Rhea 21651; KEGG R01373; MetaNetX MNXR138717, MNXR126086

6. Phosphoenolpyruvate:D-erythrose-4-phosphate C-(1-carboxyvinyl)transferase (phosphate hydrolysing, 2-carboxy-2-oxoethyl-forming), EC 2.5.1.54, 4.1.2.15
   H2O + Phosphoenolpyruvate + D-Erythrose4-phosphate -> Phosphate + DAHP  (cytosol)
   Genes: ADVE02_v2_10451 and ADVE02_v2_13227
   Rhea 14720; KEGG R01826; MetaNetX MNXR97218

7. 2-Dehydro-3-deoxy-D-arabino-heptonate 7-phosphate phosphate-lyase (cyclyzing), EC 4.2.3.4
   DAHP -> Phosphate + 5-Dehydroquinate  (cytosol)
   Genes: ADVE02_v2_13732
   Rhea 21969, 21971; KEGG R03083; MetaNetX MNXR97447

8. 3-Dehydroquinate hydro-lyase, EC 4.2.1.10
   5-Dehydroquinate -> H2O + 3-Dehydroshikimate  (cytosol)
   Genes: ADVE02_v2_14115
   Rhea 21099; KEGG R03084; MetaNetX MNXR97449

9. Shikimate kinase, EC 2.7.1.71
   Shikimate + ATP -> 3-phosphoshikimate + ADP + H+  (cytosol)
   Genes: ADVE02_v2_13732

10. Phosphoenolpyruvate:3-phosphoshikimate 5-O-(1-carboxyvinyl)-transferase, EC 2.5.1.19
   Phosphoenolpyruvate + 3-phosphoshikimate <-> Phosphate + 5-O--1-Carboxyvinyl-3-phosphoshikimate  (cytosol)
   Genes: ADVE02_v2_13048
   Rhea 21259; KEGG R03460; MetaNetX MNXR103226

11. 5-O-(1-Carboxyvinyl)-3-phosphoshikimate phosphate-lyase (chorismate-forming), EC 4.2.3.5
   5-O--1-Carboxyvinyl-3-phosphoshikimate -> Phosphate + Chorismate  (cytosol)
   Genes: ADVE02_v2_11028
   Rhea 21023, 21021; KEGG R01714; MetaNetX MNXR96709

12. Chorismate pyruvate-lyase (amino-accepting), EC 4.1.3.27
   L-Glutamine + Chorismate -> Pyruvate + L-Glutamate + H+ + Anthranilate  (cytosol)
   Genes: ADVE02_v2_10877 and ADVE02_v2_10860
   Rhea 21735; KEGG R00986; MetaNetX MNXR95843

13. N-(5-Phospho-D-ribosyl)anthranilate:pyrophosphate phosphoribosyl-transferase, EC 2.4.2.18
   Anthranilate + PRPP -> PPi + H+ + N-5-phosphoribosyl-anthranilate  (cytosol)
   Genes: ADVE02_v2_10878
   Rhea 11771; KEGG R01073; MetaNetX MNXR95842

14. N-(5-Phospho-beta-D-ribosyl)anthranilate ketol-isomerase, EC 5.3.1.24
   N-5-phosphoribosyl-anthranilate <-> 1-(2-carboxyphenylamino)-1-deoxyribulose 5-phosphate  (cytosol)
   Genes: ADVE02_v2_11519
   Rhea 21543, 21541; KEGG R03509; MetaNetX MNXR103156

15. 1-(2-Carboxyphenylamino)-1-deoxy-D-ribulose-5-phosphate carboxy-lyase(cyclizing), EC 4.1.1.48
   H+ + 1-(2-carboxyphenylamino)-1-deoxyribulose 5-phosphate -> H2O + CO2 + Indoleglycerol phosphate  (cytosol)
   Genes: ADVE02_v2_10879
   Rhea 23479, 23477; KEGG R03508; MetaNetX MNXR100814

16. (1S,2R)-1-C-(indol-3-yl)glycerol 3-phosphate D-glyceraldehyde-3-phosphate-lyase, EC 4.2.1.20, 4.1.2.8
   Indoleglycerol phosphate <-> Glyceraldehyde3-phosphate + indol  (cytosol)
   Genes: ADVE02_v2_11517 and ADVE02_v2_11890
   Rhea 14084; KEGG R02340; MetaNetX MNXR99889

17. L-serine hydro-lyase (adding indole; L-tryptophan-forming), EC 4.2.1.20, 4.2.1.122
   L-Serine + indol -> H2O + L-Tryptophan  (cytosol)
   Genes: ADVE02_v2_11517 and ADVE02_v2_11890
   Rhea 26435, 26437; KEGG R00674; MetaNetX MNXR104946

18. chorismate pyruvate-lyase (amino-accepting; anthranilate-forming), EC 4.1.3.27
   NH3 + Chorismate -> H2O + Pyruvate + H+ + Anthranilate  (cytosol)
   Genes: ADVE02_v2_10877 and ADVE02_v2_10860
   KEGG R00985; MetaNetX MNXR95844

19. Chorismate pyruvatemutase, EC 5.4.99.5
   Chorismate -> Prephenate  (cytosol)
   Rhea 13900; KEGG R01715; MetaNetX MNXR96708

20. L-Arogenate hydro-lyase (decarboxylating), EC 4.2.1.51, 4.2.1.91
   Pretyrosine + H+ -> L-Phenylalanine + CO2 + H2O  (cytosol)
   Genes: ADVE02_v2_14209

21. L-arogenate:NAD+ oxidoreductase, EC 1.3.1.43, 1.3.1.79
   Pretyrosine + NAD -> L-Tyrosine + CO2 + NADH  (cytosol)
   Genes: ADVE02_v2_13278

Genes: ADVE02_v2_11517, ADVE02_v2_11890, ADVE02_v2_13278, ADVE02_v2_13732, ADVE02_v2_10877, ADVE02_v2_10860, ADVE02_v2_13803, ADVE02_v2_14209, ADVE02_v2_11028, ADVE02_v2_13277, ADVE02_v2_11519, ADVE02_v2_10878, ADVE02_v2_13048, ADVE02_v2_14115, ADVE02_v2_10451, ADVE02_v2_13227, ADVE02_v2_10879